Fructose and mannose metabolism in Arabidopsis thaliana
Subsystem of Arabidopsis (sysbiolux/ISB705MetabolicNetworkModeling), a genome-scale metabolic model of Arabidopsis thaliana. It holds 17 reactions and 59 genes.
The model file names no subsystems; reactions are grouped by the subsystem or pathway that their identifiers have in BiGG, VMH, KEGG or MetaCyc, so a group may be only a fragment of its pathway.

reaction | equation | compartment | EC | gene rule | PMID
R00875_c: L-iditol 2-dehydrogenase (sorbitol dehydrogenase), putative | D-Sorbitol + NAD+_x <-> D-Fructose + H+_x + NADH_x | several | - | - | -
R00867_c: pfkB-type carbohydrate kinase family protein | ATP_x + D-Fructose -> ADP_p + beta-D-Fructose 6-phosphate | several | - | AT1G06030 or HXK3 or AT1G66430 or HXK2 or AT2G31390 or AT3G59480 or AT4G10260 or HXK1 or HKL3 or AT5G51830 | -
R01819_c: phosphomannose isomerase, putative (DIN9) | D-Mannose 6-phosphate <-> beta-D-Fructose 6-phosphate | several | - | DIN9 or MEE31 | -
R02732_c: F2KP (FRUCTOSE-2,6-BISPHOSPHATASE), fructose-2,6-bisphosphate 2-phosphatase | ATP_x + beta-D-Fructose 6-phosphate -> ADP_p + beta-D-Fructose 2,6-bisphosphate | several | - | F2KP | -
R02731_c: F2KP (FRUCTOSE-2,6-BISPHOSPHATASE), fructose-2,6-bisphosphate 2-phosphatase | H2O_x + beta-D-Fructose 2,6-bisphosphate -> Orthophosphate_p + beta-D-Fructose 6-phosphate | several | - | F2KP | -
R00883_c: GDP-mannose pyrophosphorylase (GMP1) | D-Mannose 1-phosphate + GDP <-> GDP-mannose + Orthophosphate_p | several | - | CYT1 or AT3G55590 | -
R00887N_c: xyloglucan fucosyltransferase, putative (FUT7) | GDP-mannose -> GDP + Mannan | several | - | CALS1 or AT1G11880 or AT1G14070 or FUT6 or EBS3 or EBS1 or FUT13 or AT1G78800 or FUT2 or CALS5 or FUT10 or FUT5 or LEW3 or AT2G44660 or GAUT9 or QUA1 or SQD2 or ALG10 or AT5G14850 or PNT1 or AT5G38460 | -
R00888_c: GDP-D-mannose-4,6-dehydratase (MUR1) | GDP-mannose -> GDP-4-dehydro-6-deoxy-D-mannose + H2O_x | several | - | MUR1 or GMD1 | -
R05692_c: GDP-4-keto-6-deoxy-D-mannose-3,5-epimerase-4-reductase, putative | GDP-4-dehydro-6-deoxy-D-mannose + H+_x + NADPH -> GDP-L-fucose + NADP+ | several | - | GER2 or GER1 | -
R01206_c: basic endochitinase | H2O_x -> N-Acetyl-D-glucosamine | several | - | HCHIB or EP3 or CHIA | -
R00890_c: xyloglucan fucosyltransferase, putative (FUT7) | GDP-mannose -> GDP | several | - | CALS1 or AT1G11880 or AT1G14070 or FUT6 or EBS3 or EBS1 or FUT13 or AT1G78800 or FUT2 or CALS5 or FUT10 or FUT5 or LEW3 or AT2G44660 or GAUT9 or QUA1 or SQD2 or ALG10 or AT5G14850 or PNT1 or AT5G38460 | -
R00878_c: xylose isomerase family protein | alpha-D-Glucose_p <-> D-Fructose | several | - | AT5G57655 | -
R07779_c: SQP2 (Squalene monooxygenase 2); oxidoreductase | 3,5-Dibromo-4-hydroxybenzonitrile + 2 H+_x + 2 NADPH + Oxygen_x -> 2,6-Dibromohydroquinone + H2O_x + Hydrogen cyanide + 2 NADP+ | several | - | SQP2 | -
R01326_c: hexokinase, putative | ATP_x + D-Mannose -> ADP_p + D-Mannose 6-phosphate | several | - | - | -
R01818_c: eukaryotic phosphomannomutase family protein | D-Mannose 6-phosphate <-> D-Mannose 1-phosphate | several | - | PMM | -
R01966_c: glycosyl hydrolase family 1 protein / beta-glucosidase, putative (BG1) | D-Glucosamine -> H2O_x | several | - | ISA1 or BGLU27 or ISA3 or BGLU31 or BGLU32 | -
R02568_c: fructose-bisphosphate aldolase, putative | D-Fructose 1-phosphate <-> D-Glyceraldehyde + Glycerone phosphate_p | several | - | PDE345 or FBA1 or FBA6 or FBA8 or FBA7 or FBA5 or FBA2 or FBA4 | -

Genes: AT1G06030, HXK3, AT1G66430, HXK2, AT2G31390, AT3G59480, AT4G10260, HXK1, HKL3, AT5G51830, CYT1, AT3G55590, CALS1, AT1G11880, AT1G14070, FUT6, EBS3, EBS1, FUT13, AT1G78800, FUT2, CALS5, FUT10, FUT5, LEW3, AT2G44660, GAUT9, QUA1, SQD2, ALG10, AT5G14850, PNT1, AT5G38460, MUR1, GMD1, HCHIB, EP3, CHIA, PMM, DIN9, MEE31, ISA1, BGLU27, ISA3, BGLU31, BGLU32, PDE345, FBA1, FBA6, FBA8, FBA7, FBA5, FBA2, FBA4, GER2, GER1, AT5G57655, F2KP, SQP2